Pathway: Base excision repair - Arthrobacter sp. FB24
KEGG pathway art03410
Organism: Arthrobacter sp. FB24 (Prokaryotes > Bacteria > Actinomycetota > Arthrobacter)
Genes are placed on KEGG's reference pathway by orthology. The organism may not use every step.
Class: Genetic Information Processing > Replication and repair

[Genes]
  Arth_3376: DNA-(apurinic or apyrimidinic site) lyase [K10773; EC 3.2.2.-, 4.2.99.18]
  Arth_0774: Uracil-DNA glycosylase [K03648; EC 3.2.2.27]
  Arth_0177: HhH-GPD family protein [K03575; EC 3.2.2.31]
  Arth_1508: DNA-3-methyladenine glycosylase [K03652; EC 3.2.2.21]
  Arth_1539: DNA-(apurinic or apyrimidinic site) lyase [K10563; EC 3.2.2.23, 4.2.99.18]
  Arth_2500: Formamidopyrimidine-DNA glycosylase / DNA-(apurinic or apyrimidinic site) lyase [K10563; EC 3.2.2.23, 4.2.99.18]
  Arth_0622: Formamidopyrimidine-DNA glycolase [K05522; EC 3.2.2.-, 4.2.99.18]
  Arth_2407: Formamidopyrimidine-DNA glycolase [K05522; EC 3.2.2.-, 4.2.99.18]
  Arth_1507: DNA-3-methyladenine glycosylase II [K13529; EC 3.2.2.21]
  Arth_0014: DNA-3-methyladenine glycosylase I [K01246; EC 3.2.2.20]
  Arth_3416: conserved hypothetical protein [K21929; EC 3.2.2.27]
  Arth_0419: Exodeoxyribonuclease III [K01142; EC 3.1.11.2]
  Arth_1121: exodeoxyribonuclease III Xth [K01142; EC 3.1.11.2]
  Arth_2063: DNA polymerase I [K02335; EC 2.7.7.7]
  Arth_1298: DNA ligase, NAD-dependent [K01972; EC 6.5.1.2]
